Valine, leucine and isoleucine biosynthesis in Gardnerella vaginalis
Subsystem of 2702.107 (emmamglass/Gardnerella_Pangenome), a genome-scale metabolic model of Gardnerella vaginalis. It holds 3 reactions and 3 genes.
The model file names no subsystems; reactions are grouped by the subsystem or pathway that their identifiers have in BiGG, VMH, KEGG or MetaCyc, so a group may be only a fragment of its pathway.
The model names genes by KEGG entries, such as gvh:HMPREF9231_0108. These are probably homologs, not this organism's own genes.

1. Valine--Pyruvate Aminotransferase, EC 2.6.1.66
   Pyruvate + L-Valine ⇌ L-Alanine + 3-Methyl-2-oxobutanoate  (cytosol)
   Genes: gvh:HMPREF9231_0108 or gvg:HMPREF0421_20798

2. Acetolactate Synthase, EC 2.2.1.6
   Pyruvate + H+ + 2-Oxobutyrate ⇌ CO2 + 2-Aceto-2-hydroxybutanoate  (cytosol)
   Genes: gvh:HMPREF9231_0674

3. (S)-2-acetolactate pyruvate-lyase (carboxylating), EC 2.2.1.6, 4.1.3.18
   2 Pyruvate + H+ → CO2 + (2S)-2-hydroxy-2-methyl-3-oxobutanoate  (cytosol)
   Genes: gvh:HMPREF9231_0674